2015_04_24_model (marichards/methanococcus): Purine metabolism
Organism: an organism or community that the file does not name
30 reactions and 25 genes.
The model file names no subsystems; reactions are grouped by the subsystem or pathway that their identifiers have in BiGG, VMH, KEGG or MetaCyc, so a group may be only a fragment of its pathway.

1. Ribonucleotide reductase: ATP (rxn05232_c0), EC 1.17.4.2
   Reduced thioredoxin + ATP → Oxidized thioredoxin + H2O + dATP  (cytosol)
   Genes: mmp0227

2. ATP:nucleoside-diphosphate phosphatransferase (rxn00839_c0), EC 2.7.4.6
   ATP + dADP ⇌ ADP + dATP  (cytosol)
   Genes: mmp0283

3. ATP:inosine 5'-phosphotransferase (rxn00835_c0), EC 2.7.1.73
   ATP + Inosine ⇌ ADP + IMP  (cytosol)
   Genes: mmp0418

4. IMP 1,2-hydrolase (decyclizing) (rxn00832_c0), EC 3.5.4.10
   H2O + IMP ⇌ FAICAR  (cytosol)
   Genes: mmp1373 or mmp1310

5. IMP:NAD+ oxidoreductase (rxn00834_c0), EC 1.1.1.205
   H2O + NAD + IMP ⇌ H + NADH + XMP  (cytosol)
   Genes: mmp0133

6. Xanthosine-5'-phosphate:L-glutamine amido-ligase (AMP-forming) (rxn00917_c0), EC 6.3.5.2
   H2O + ATP + L-Glutamine + XMP → H + PPi + L-Glutamate + AMP + GMP  (cytosol)
   Genes: mmp0894 and mmp1445

7. ATP:inosine 5'-phosphotransferase (rxn00914_c0), EC 2.7.1.73
   ATP + Guanosine ⇌ ADP + GMP  (cytosol)
   Genes: mmp0418

8. IMP:L-aspartate ligase (GDP-forming) (rxn00838_c0), EC 6.3.4.4
   L-Aspartate + GTP + IMP → 2 H + Phosphate + Adenylosuccinate + GDP  (cytosol)
   Genes: mmp1432

9. N6-(1,2-Dicarboxyethyl)AMP AMP-lyase (rxn00800_c0), EC 4.3.2.2
   Adenylosuccinate ⇌ Fumarate + AMP  (cytosol)
   Genes: mmp0971

10. 1-(5'-Phosphoribosyl)-5-amino-4-(N-succinocarboxamide)-imidazole (rxn03136_c0), EC 4.3.2.2
   SAICAR ⇌ Fumarate + AICAR  (cytosol)
   Genes: mmp0971

11. 10-Formyltetrahydrofolate:5'-phosphoribosyl-5-amino-4- (rxn03137_c0), EC 2.1.2.3
   AICAR + 10-Formyltetrahydrofolate → FAICAR + Tetrahydrofolate  (cytosol)

12. 10-Formyltetrahydrofolate:5'-phosphoribosylglycinamide (rxn03004_c0), EC 2.1.2.2
   H + N-Formyl-GAR + Tetrahydrofolate → GAR + 10-Formyltetrahydrofolate  (cytosol)
   Genes: mmp0178 or mmp0179

13. 1-(5-Phosphoribosyl)-5-amino-4-carboxyimidazole:L-aspartate ligase (rxn03147_c0), EC 6.3.2.6
   5'-Phosphoribosyl-4-carboxy-5-aminoimidazole + ATP + L-Aspartate → 2 H + Phosphate + ADP + SAICAR  (cytosol)
   Genes: mmp0540

14. 5'-Phosphoribosylformylglycinamide:L-glutamine amido-ligase (rxn03084_c0), EC 6.3.5.3
   H2O + ATP + L-Glutamine + N-Formyl-GAR → H + Phosphate + ADP + 5'-Phosphoribosylformylglycinamidine + L-Glutamate  (cytosol)
   Genes: mmp0178 and (mmp0179 or mmp0882) and mmp0179

15. 2-(Formamido)-N1-(5-phosphoribosyl)acetamidine cyclo-ligase (rxn02937_c0), EC 6.3.3.1
   ATP + 5'-Phosphoribosylformylglycinamidine ⇌ H + Phosphate + ADP + AIR  (cytosol)
   Genes: mmp1254 or mmp0882

16. ADPribose ribophosphohydrolase (rxn00775_c0), EC 3.6.1.13
   H2O + ADPribose → ribose-5-phosphate + AMP  (cytosol)
   Genes: mmp0339

17. 5'-Inosinate phosphoribohydrolase (rxn00833_c0), EC 3.2.2.12
   ribose-5-phosphate + HYXN → H2O + IMP  (cytosol)

18. ATP:nucleoside-diphosphate phosphatransferase (rxn00515_c0), EC 2.7.4.6
   ATP + IDP ⇌ ADP + ITP  (cytosol)
   Genes: mmp0283

19. Ribonucleotide reductase: GTP (rxn05234_c0), EC 1.17.4.2
   Reduced thioredoxin + GTP → Oxidized thioredoxin + H2O + dGTP  (cytosol)
   Genes: mmp0227

20. ATP:nucleoside-diphosphate phosphatransferase (rxn01353_c0), EC 2.7.4.6
   ATP + dGDP ⇌ ADP + dGTP  (cytosol)
   Genes: mmp0283

21. 5-Phosphoribosylamine:pyrophosphate phosphoribosyltransferase (rxn00790_c0), EC 2.4.2.14
   H2O + L-Glutamine + PRPP → PPi + L-Glutamate + 5-Phosphoribosylamine  (cytosol)
   Genes: mmp1146

22. 5-Phospho-D-ribosylamine:glycine ligase (ADP-forming) (rxn02895_c0), EC 6.3.4.13
   ATP + Glycine + 5-Phosphoribosylamine → H + Phosphate + ADP + GAR  (cytosol)
   Genes: mmp0392

23. 1-(5-Phospho-D-ribosyl)-5-amino-4-imidazolecarboxylate carboxy-lyase (rxn02938_c0), EC 4.1.1.21
   H + 5'-Phosphoribosyl-4-carboxy-5-aminoimidazole → CO2 + AIR  (cytosol)
   Genes: mmp0282

24. AMP:pyrophosphate phosphoribosyltransferase (rxn00139_c0), EC 2.4.2.7, 2.4.2.8
   Adenine + PRPP → PPi + AMP  (cytosol)
   Genes: mmp0660 or mmp0145

25. ATP pyrophosphate-lyase (cyclizing) (rxn00065_c0), EC 4.6.1.1
   ATP → PPi + cAMP  (cytosol)
   Genes: mmp1064 or mmp1120

26. ATP:nucleoside-diphosphate phosphatransferase (rxn00237_c0), EC 2.7.4.6
   ATP + GDP ⇌ ADP + GTP  (cytosol)
   Genes: mmp0283

27. ATP phosphohydrolase (protein-secreting) (rxn00062_c0), EC 3.6.1.3, 3.6.1.5, 3.6.1.8, 3.6.1.15, 3.6.3.1, 3.6.3.2, 3.6.3.3, 3.6.3.4, 3.6.3.5, 3.6.3.6, 3.6.3.7, 3.6.3.8, 3.6.3.9, 3.6.3.10, 3.6.3.11, 3.6.3.12, 3.6.3.14, 3.6.3.15, 3.6.3.16, 3.6.3.17, 3.6.3.18, 3.6.3.19, 3.6.3.20, 3.6.3.21, 3.6.3.22, 3.6.3.23, 3.6.3.24, 3.6.3.25, 3.6.3.26, 3.6.3.27, 3.6.3.28, 3.6.3.29, 3.6.3.30, 3.6.3.31, 3.6.3.32, 3.6.3.33, 3.6.3.34, 3.6.3.35, 3.6.3.36, 3.6.3.37, 3.6.3.38, 3.6.3.39, 3.6.3.40, 3.6.3.41, 3.6.3.42, 3.6.3.43, 3.6.3.44, 3.6.3.46, 3.6.3.47, 3.6.3.48, 3.6.3.49, 3.6.3.50, 3.6.3.51, 3.6.3.52, 3.6.3.53, 3.6.4.1, 3.6.4.2, 3.6.4.3, 3.6.4.4, 3.6.4.5, 3.6.4.6, 3.6.4.7, 3.6.4.8, 3.6.4.9, 3.6.4.10, 3.6.4.11, 3.6.1.-
   H2O + ATP → H + Phosphate + ADP  (cytosol)

28. ATP:sulfate adenylyltransferase (rxn00379_c0), EC 2.7.7.4
   H + ATP + Sulfate → PPi + APS  (cytosol)
   Genes: mmp0941

29. ATP:adenosine 5'-phosphotransferase (rxn00134_c0), EC 2.7.1.20, 2.7.1.74
   ATP + Adenosine → ADP + AMP  (cytosol)
   Genes: mmp0418

30. ATP:AMP phosphotransferase (rxn00097_c0), EC 2.7.4.3
   ATP + AMP → 2 ADP  (cytosol)
   Genes: mmp1031